Amino Sugar and Nucleotide Sugar Metabolism II (SMP0430311)

Organism: Pseudomonas monteilii NBRC 103158 = DSM 14164
Category: Metabolite Pathway / Metabolic
Propagated by homology from SMP0000906

Description:
The synthesis of amino sugars and nucleotide sugars starts with the phosphorylation of N-Acetylmuramic acid (MurNac) through its transport from the periplasmic space to the cytoplasm. Once in the cytoplasm, MurNac and water undergo a reversible reaction through a N-acetylmuramic acid 6-phosphate etherase, producing a D-lactic acid and N-Acetyl-D-Glucosamine 6-phosphate. This latter compound can also be introduced into the cytoplasm through a phosphorylating PTS permase in the inner membrane that allows for the transport of N-Acetyl-D-glucosamine from the periplasmic space. N-Acetyl-D-Glucosamine 6-phosphate can also be obtained from chitin dependent reactions. Chitin is hydrated through a bifunctional chitinase to produce chitobiose. This in turn gets hydrated by a beta-hexosaminidase to produce N-acetyl-D-glucosamine. The latter undergoes an atp dependent phosphorylation leading to the production of N-Acetyl-D-Glucosamine 6-phosphate. N-Acetyl-D-Glucosamine 6-phosphate is then be deacetylated in order to produce Glucosamine 6-phosphate through a N-acetylglucosamine-6-phosphate deacetylase. This compound can either be isomerized or deaminated into Beta-D-fructofuranose 6-phosphate through a glucosamine-fructose-6-phosphate aminotransferase and a glucosamine-6-phosphate deaminase respectively. Glucosamine 6-phosphate undergoes a reversible reaction to glucosamine 1 phosphate through a phosphoglucosamine mutase. This compound is then acetylated through a bifunctional protein glmU to produce a N-Acetyl glucosamine 1-phosphate. N-Acetyl glucosamine 1-phosphate enters the nucleotide sugar synthesis by reacting with UTP and hydrogen ion through a bifunctional protein glmU releasing pyrophosphate and a Uridine diphosphate-N-acetylglucosamine.This compound can either be isomerized into a UDP-N-acetyl-D-mannosamine or undergo a reaction with phosphoenolpyruvic acid through UDP-N-acetylglucosamine 1-carboxyvinyltransferase releasing a phosphate and a UDP-N-Acetyl-alpha-D-glucosamine-enolpyruvate. UDP-N-acetyl-D-mannosamine undergoes a NAD dependent dehydrogenation through a UDP-N-acetyl-D-mannosamine dehydrogenase, releasing NADH, a hydrogen ion and a UDP-N-Acetyl-alpha-D-mannosaminuronate, This compound is then used in the production of enterobacterial common antigens. UDP-N-Acetyl-alpha-D-glucosamine-enolpyruvate is reduced through a NADPH dependent UDP-N-acetylenolpyruvoylglucosamine reductase, releasing a NADP and a UDP-N-acetyl-alpha-D-muramate. This compound is involved in the D-glutamine and D-glutamate metabolism.